One subsystem of AGORA2 Staphylococcus aureus M0330, a genome-scale metabolic model of Staphylococcus aureus M0330, version 2.01: 124 reactions and 11 genes.

- 2-methylpropionyl-ACP,isobutyryl-ACP + H+ + Malonyl-[acyl-carrier protein] => 4-methyl-3-oxo-pentanoyl-ACP + acyl carrier protein + CO2 in the cytosol. 2-methylpropionyl-ACPmalonyl-[acyl-carrier-protein] C-acyltransferase (decarboxylating) (EC 2.3.1.41), encoded by SYM_RS11890 and SYM_RS11895.
- 4-methyl-3-oxo-pentanoyl-ACP + H+ + NADPH <=> 4-methyl-3-hydroxy-pentanoyl-ACP + NADP+ in the cytosol. 4-methyl-3-oxo-pentanoyl-ACPNADP+ oxidoreductase (EC 1.1.1.100), encoded by SYM_RS13115.
- 3-methylbutanoyl-ACP,isovaleryl-ACP + H+ + Malonyl-[acyl-carrier protein] => 5-methyl-3-oxo-hexanoyl-ACP + acyl carrier protein + CO2 in the cytosol. 3-methylbutanoyl-ACPmalonyl-[acyl-carrier-protein] C-acyltransferase (decarboxylating) (EC 2.3.1.41), encoded by SYM_RS11890 and SYM_RS11895.
- 5-methyl-3-oxo-hexanoyl-ACP + H+ + NADPH <=> 5-methyl-3-hydroxy-hexanoyl-ACP + NADP+ in the cytosol. 5-methyl-3-oxo-hexanoyl-ACPNADP+ oxidoreductase (EC 1.1.1.100), encoded by SYM_RS13115.
- 5-methyl-3-hydroxy-hexanoyl-ACP => 5-methyl-trans-hex-2-enoyl-ACP + H2O in the cytosol. 5-methyl-3-hydroxy-hexanoyl-ACP hydro-lyase (EC 4.2.1.59), no gene assigned.
- 5-methyl-trans-hex-2-enoyl-ACP + H+ + NADH => 5-methyl-hexanoyl-ACP + NAD+ in the cytosol. 5-methyl-trans-hex-2-enoyl-ACPNAD+ oxidoreductase (A-specific) (EC 1.3.1.9), encoded by SYM_RS12025.
- 5-methyl-hexanoyl-ACP + H+ + Malonyl-[acyl-carrier protein] => 7-methyl-3-oxo-octanoyl-ACP + acyl carrier protein + CO2 in the cytosol. 5-methyl-hexanoyl-ACPmalonyl-[acyl-carrier-protein] C-acyltransferase (decarboxylating) (EC 2.3.1.41), encoded by SYM_RS11895 and SYM_RS11890.
- 7-methyl-3-oxo-octanoyl-ACP + H+ + NADPH <=> 7-methyl-3-hydroxy-octanoyl-ACP + NADP+ in the cytosol. 7-methyl-3-oxo-octanoyl-ACPNADP+ oxidoreductase (EC 1.1.1.100), encoded by SYM_RS13115.
- 7-methyl-3-hydroxy-octanoyl-ACP => 7-methyl-trans-oct-2-enoyl-ACP + H2O in the cytosol. 7-methyl-3-hydroxy-octanoyl-ACP hydro-lyase (EC 4.2.1.59), no gene assigned.
- 7-methyl-trans-oct-2-enoyl-ACP + H+ + NADH => 7-methyl-octanoyl-ACP + NAD+ in the cytosol. 7-methyl-trans-oct-2-enoyl-ACPNAD+ oxidoreductase (A-specific) (EC 1.3.1.9), encoded by SYM_RS12025.
- 7-methyl-octanoyl-ACP + H+ + Malonyl-[acyl-carrier protein] => 9-methyl-3-oxo-decanoyl-ACP + acyl carrier protein + CO2 in the cytosol. 7-methyl-octanoyl-ACPmalonyl-[acyl-carrier-protein] C-acyltransferase (decarboxylating) (EC 2.3.1.41), encoded by SYM_RS11895 and SYM_RS11890.
- 9-methyl-3-oxo-decanoyl-ACP + H+ + NADPH <=> 9-methyl-3-hydroxy-decanoyl-ACP + NADP+ in the cytosol. 9-methyl-3-oxo-decanoyl-ACPNADP+ oxidoreductase (EC 1.1.1.100), encoded by SYM_RS13115.
- 9-methyl-3-hydroxy-decanoyl-ACP => 9-methyl-trans-dec-2-enoyl-ACP + H2O in the cytosol. 9-methyl-3-hydroxy-decanoyl-ACP hydro-lyase (EC 4.2.1.59), no gene assigned.
- 9-methyl-trans-dec-2-enoyl-ACP + H+ + NADH => 9-methyl-decanoyl-ACP + NAD+ in the cytosol. 9-methyl-trans-dec-2-enoyl-ACPNAD+ oxidoreductase (A-specific) (EC 1.3.1.9), encoded by SYM_RS12025.
- 9-methyl-decanoyl-ACP + H+ + Malonyl-[acyl-carrier protein] => 11-methyl-3-oxo-dodecanoyl-ACP + acyl carrier protein + CO2 in the cytosol. 9-methyl-decanoyl-ACPmalonyl-[acyl-carrier-protein] C-acyltransferase (decarboxylating) (EC 2.3.1.41), encoded by SYM_RS11895 and SYM_RS11890.
- 11-methyl-3-oxo-dodecanoyl-ACP + H+ + NADPH <=> 11-methyl-3-hydroxy-dodecanoyl-ACP + NADP+ in the cytosol. 11-methyl-3-oxo-dodecanoyl-ACPNADP+ oxidoreductase (EC 1.1.1.100), encoded by SYM_RS13115.
- 11-methyl-3-hydroxy-dodecanoyl-ACP => 11-methyl-trans-dodec-2-enoyl-ACP + H2O in the cytosol. 11-methyl-3-hydroxy-dodecanoyl-ACP hydro-lyase (EC 4.2.1.59), no gene assigned.
- 11-methyl-trans-dodec-2-enoyl-ACP + H+ + NADH => 11-methyl-dodecanoyl-ACP + NAD+ in the cytosol. 11-methyl-trans-dodec-2-enoyl-ACPNAD+ oxidoreductase (A-specific) (EC 1.3.1.9), encoded by SYM_RS12025.
- 11-methyl-dodecanoyl-ACP + H+ + Malonyl-[acyl-carrier protein] => 13-methyl-3-oxo-tetra-decanoyl-ACP + acyl carrier protein + CO2 in the cytosol. 11-methyl-dodecanoyl-ACPmalonyl-[acyl-carrier-protein] C-acyltransferase (decarboxylating) (EC 2.3.1.41), encoded by SYM_RS11895 and SYM_RS11890.
- 13-methyl-3-oxo-tetra-decanoyl-ACP + H+ + NADPH <=> 13-methyl-3-hydroxy-tetra-decanoyl-ACP + NADP+ in the cytosol. 13-methyl-3-oxo-tetra-decanoyl-ACPNADP+ oxidoreductase (EC 1.1.1.100), encoded by SYM_RS13115.
- 13-methyl-3-hydroxy-tetra-decanoyl-ACP => 13-methyl-trans-tetra-dec-2-enoyl-ACP + H2O in the cytosol. 13-methyl-3-hydroxy-tetra-decanoyl-ACP hydro-lyase (EC 4.2.1.59), no gene assigned.
- 13-methyl-trans-tetra-dec-2-enoyl-ACP + H+ + NADH => 13-methyl-tetra-decanoyl-ACP + NAD+ in the cytosol. 13-methyl-trans-tetra-dec-2-enoyl-ACPNAD+ oxidoreductase (A-specific) (EC 1.3.1.9), encoded by SYM_RS12025.
- 13-methyl-tetra-decanoyl-ACP + H+ + Malonyl-[acyl-carrier protein] => 15-methyl-3-oxo-hexa-decanoyl-ACP + acyl carrier protein + CO2 in the cytosol. 13-methyl-tetra-decanoyl-ACPmalonyl-[acyl-carrier-protein] C-acyltransferase (decarboxylating) (EC 2.3.1.41), encoded by SYM_RS11895 and SYM_RS11890.
- 15-methyl-3-oxo-hexa-decanoyl-ACP + H+ + NADPH <=> 15-methyl-3-hydroxy-hexa-decanoyl-ACP + NADP+ in the cytosol. 15-methyl-3-oxo-hexa-decanoyl-ACPNADP+ oxidoreductase (EC 1.1.1.100), encoded by SYM_RS13115.
- 15-methyl-3-hydroxy-hexa-decanoyl-ACP => 15-methyl-trans-hexa-dec-2-enoyl-ACP + H2O in the cytosol. 15-methyl-3-hydroxy-hexa-decanoyl-ACP hydro-lyase (EC 4.2.1.59), no gene assigned.
- 15-methyl-trans-hexa-dec-2-enoyl-ACP + H+ + NADH => 15-methyl-hexa-decanoyl-ACP + NAD+ in the cytosol. 15-methyl-trans-hexa-dec-2-enoyl-ACPNAD+ oxidoreductase (A-specific) (EC 1.3.1.9), encoded by SYM_RS12025.
- 2-methylbutanoyl-ACP,2-methylbutyryl-ACP + H+ + Malonyl-[acyl-carrier protein] => 4-methyl-3-oxo-hexanoyl-ACP + acyl carrier protein + CO2 in the cytosol. 4-methyl-3-oxo-hexanoyl-ACPmalonyl-[acyl-carrier-protein] C-acyltransferase (decarboxylating) (EC 2.3.1.41), encoded by SYM_RS11890 and SYM_RS11895.
- 4-methyl-3-oxo-hexanoyl-ACP + H+ + NADPH <=> 4-methyl-3-hydroxy-hexanoyl-ACP + NADP+ in the cytosol. 4-methyl-3-oxo-hexanoyl-ACPNADP+ oxidoreductase (EC 1.1.1.100), encoded by SYM_RS13115.
- 4-methyl-3-hydroxy-hexanoyl-ACP => 4-methyl-trans-hex-2-enoyl-ACP + H2O in the cytosol. 4-methyl-3-hydroxy-hexanoyl-ACP hydro-lyase (EC 4.2.1.59), no gene assigned.
- 4-methyl-trans-hex-2-enoyl-ACP + H+ + NADH => 4-methyl-hexanoyl-ACP + NAD+ in the cytosol. 4-methyl-trans-hex-2-enoyl-ACPNAD+ oxidoreductase (A-specific) (EC 1.3.1.9), encoded by SYM_RS12025.
- 4-methyl-hexanoyl-ACP + H+ + Malonyl-[acyl-carrier protein] => 6-methyl-3-oxo-octanoyl-ACP + acyl carrier protein + CO2 in the cytosol. 4-methyl-hexanoyl-ACPmalonyl-[acyl-carrier-protein] C-acyltransferase (decarboxylating) (EC 2.3.1.41), encoded by SYM_RS11890 and SYM_RS11895.
- 6-methyl-3-oxo-octanoyl-ACP + H+ + NADPH <=> 6-methyl-3-hydroxy-octanoyl-ACP + NADP+ in the cytosol. 6-methyl-3-oxo-octanoyl-ACPNADP+ oxidoreductase (EC 1.1.1.100), encoded by SYM_RS13115.
- 6-methyl-3-hydroxy-octanoyl-ACP => 6-methyl-trans-oct-2-enoyl-ACP + H2O in the cytosol. 6-methyl-3-hydroxy-octanoyl-ACP hydro-lyase (EC 4.2.1.59), no gene assigned.
- 6-methyl-trans-oct-2-enoyl-ACP + H+ + NADH => 6-methyl-octanoyl-ACP + NAD+ in the cytosol. 6-methyl-trans-oct-2-enoyl-ACPNAD+ oxidoreductase (A-specific) (EC 1.3.1.9), encoded by SYM_RS12025.
- 6-methyl-octanoyl-ACP + H+ + Malonyl-[acyl-carrier protein] => 8-methyl-3-oxo-decanoyl-ACP + acyl carrier protein + CO2 in the cytosol. 6-methyl-octanoyl-ACPmalonyl-[acyl-carrier-protein] C-acyltransferase (decarboxylating) (EC 2.3.1.41), encoded by SYM_RS11890 and SYM_RS11895.
- 8-methyl-3-oxo-decanoyl-ACP + H+ + NADPH <=> 8-methyl-3-hydroxy-decanoyl-ACP + NADP+ in the cytosol. 8-methyl-3-oxo-decanoyl-ACPNADP+ oxidoreductase (EC 1.1.1.100), encoded by SYM_RS13115.
- 8-methyl-3-hydroxy-decanoyl-ACP => 8-methyl-trans-dec-2-enoyl-ACP + H2O in the cytosol. 8-methyl-3-hydroxy-decanoyl-ACP hydro-lyase (EC 4.2.1.59), no gene assigned.
- 8-methyl-trans-dec-2-enoyl-ACP + H+ + NADH => 8-methyl-decanoyl-ACP + NAD+ in the cytosol. 8-methyl-trans-dec-2-enoyl-ACPNAD+ oxidoreductase (A-specific) (EC 1.3.1.9), encoded by SYM_RS12025.
- 8-methyl-decanoyl-ACP + H+ + Malonyl-[acyl-carrier protein] => 10-methyl-3-oxo-dodecanoyl-ACP + acyl carrier protein + CO2 in the cytosol. 8-methyl-decanoyl-ACPmalonyl-[acyl-carrier-protein] C-acyltransferase (decarboxylating) (EC 2.3.1.41), encoded by SYM_RS11890 and SYM_RS11895.
- 10-methyl-3-oxo-dodecanoyl-ACP + H+ + NADPH <=> 10-methyl-3-hydroxy-dodecanoyl-ACP + NADP+ in the cytosol. 10-methyl-3-oxo-dodecanoyl-ACPNADP+ oxidoreductase (EC 1.1.1.100), encoded by SYM_RS13115.
- 10-methyl-3-hydroxy-dodecanoyl-ACP => 10-methyl-trans-dodec-2-enoyl-ACP + H2O in the cytosol. 10-methyl-3-hydroxy-dodecanoyl-ACP hydro-lyase (EC 4.2.1.59), no gene assigned.
- 10-methyl-trans-dodec-2-enoyl-ACP + H+ + NADH => 10-methyl-dodecanoyl-ACP + NAD+ in the cytosol. 10-methyl-trans-dodec-2-enoyl-ACPNAD+ oxidoreductase (A-specific) (EC 1.3.1.9), encoded by SYM_RS12025.
- 10-methyl-dodecanoyl-ACP + H+ + Malonyl-[acyl-carrier protein] => 12-methyl-3-oxo-tetra-decanoyl-ACP + acyl carrier protein + CO2 in the cytosol. 10-methyl-dodecanoyl-ACPmalonyl-[acyl-carrier-protein] C-acyltransferase (decarboxylating) (EC 2.3.1.41), encoded by SYM_RS11895 and SYM_RS11890.
- 12-methyl-3-oxo-tetra-decanoyl-ACP + H+ + NADPH <=> 12-methyl-3-hydroxy-tetra-decanoyl-ACP + NADP+ in the cytosol. 12-methyl-3-oxo-tetra-decanoyl-ACPNADP+ oxidoreductase (EC 1.1.1.100), encoded by SYM_RS13115.
- 12-methyl-3-hydroxy-tetra-decanoyl-ACP => 12-methyl-trans-tetra-dec-2-enoyl-ACP + H2O in the cytosol. 12-methyl-3-hydroxy-tetra-decanoyl-ACP hydro-lyase (EC 4.2.1.59), no gene assigned.
- 12-methyl-trans-tetra-dec-2-enoyl-ACP + H+ + NADH => 12-methyl-tetra-decanoyl-ACP + NAD+ in the cytosol. 12-methyl-trans-tetra-dec-2-enoyl-ACPNAD+ oxidoreductase (A-specific) (EC 1.3.1.9), encoded by SYM_RS12025.
- 12-methyl-tetra-decanoyl-ACP + H+ + Malonyl-[acyl-carrier protein] => 14-methyl-3-oxo-hexa-decanoyl-ACP + acyl carrier protein + CO2 in the cytosol. 12-methyl-tetra-decanoyl-ACPmalonyl-[acyl-carrier-protein] C-acyltransferase (decarboxylating) (EC 2.3.1.41), encoded by SYM_RS11890 and SYM_RS11895.
- 14-methyl-3-oxo-hexa-decanoyl-ACP + H+ + NADPH <=> 14-methyl-3-hydroxy-hexa-decanoyl-ACP + NADP+ in the cytosol. 14-methyl-3-oxo-hexa-decanoyl-ACPNADP+ oxidoreductase (EC 1.1.1.100), encoded by SYM_RS13115.
- 14-methyl-3-hydroxy-hexa-decanoyl-ACP => 14-methyl-trans-hexa-dec-2-enoyl-ACP + H2O in the cytosol. 14-methyl-3-hydroxy-hexa-decanoyl-ACP hydro-lyase (EC 4.2.1.59), no gene assigned.
- 14-methyl-trans-hexa-dec-2-enoyl-ACP + H+ + NADH => 14-methyl-hexa-decanoyl-ACP + NAD+ in the cytosol. 14-methyl-trans-hexa-dec-2-enoyl-ACPNAD+ oxidoreductase (A-specific) (EC 1.3.1.9), encoded by SYM_RS12025.
- H+ + NADH + trans-Oct-2-enoyl-CoA => NAD+ + Octanoyl-CoA (n-C8:0CoA) in the cytosol. acyl-CoA dehydrogenase (octanoyl-CoA), reversed (EC 1.3.8.7, 1.3.8.8), encoded by SYM_RS08065 or SYM_RS05160.
- trans-Dec-2-enoyl-CoA + H+ + NADH => Decanoyl-CoA (n-C10:0CoA) + NAD+ in the cytosol. acyl-CoA dehydrogenase (decanoyl-CoA), reversed (EC 1.3.8.7, 1.3.8.8), encoded by SYM_RS08065 or SYM_RS05160.
- trans-Dodec-2-enoyl-CoA + H+ + NADH => Dodecanoyl-CoA (n-C12:0CoA) + NAD+ in the cytosol. acyl-CoA dehydrogenase (dodecanoyl-CoA), reversed (EC 1.3.8.7, 1.3.8.8), encoded by SYM_RS05160 or SYM_RS08065.
- H+ + NADH + trans-Tetradec-2-enoyl-CoA => NAD+ + Tetradecanoyl-CoA (n-C14:0CoA) in the cytosol. acyl-CoA dehydrogenase (tetradecanoyl-CoA), reversed (EC 1.3.8.7, 1.3.8.8), encoded by SYM_RS08065 or SYM_RS05160.
- H+ + trans-Hexadec-2-enoyl-CoA + NADH => NAD+ + Palmitoyl-CoA (n-C16:0CoA) in the cytosol. acyl-CoA dehydrogenase (hexadecanoyl-CoA), irreversible (EC 1.3.8.7, 1.3.8.8), encoded by SYM_RS08065 or SYM_RS05160.
- 10-methyl-trans-undec-2-enoyl-ACP + H+ + NADH => 10-methyl-undecanoyl-ACP + NAD+ in the cytosol. 10-methyl-trans-undec-2-enoyl-ACPNAD+ oxidoreductase (A-specific) (EC 1.3.1.9), encoded by SYM_RS12025.
- 10-methyl-undecanoyl-ACP + H+ + Malonyl-[acyl-carrier protein] => 12-methyl-3-oxo-tridecanoyl-ACP + acyl carrier protein + CO2 in the cytosol. 10-methyl-undecanoyl-ACPmalonyl-[acyl-carrier-protein] C-acyltransferase (decarboxylating) (EC 2.3.1.41), encoded by SYM_RS11890 and SYM_RS11895.
- 12-methyl-3-oxo-tridecanoyl-ACP + H+ + NADPH <=> 12-methyl-3-hydroxy-tridecanoyl-ACP + NADP+ in the cytosol. 12-methyl-3-oxo-tridecanoyl-ACPNADP+ oxidoreductase (EC 1.1.1.100), encoded by SYM_RS13115.
- 12-methyl-trans-tridec-2-enoyl-ACP + H+ + NADH => 12-methyl-tridecanoyl-ACP + NAD+ in the cytosol. 12-methyl-trans-tridec-2-enoyl-ACPNAD+ oxidoreductase (A-specific) (EC 1.3.1.9), encoded by SYM_RS12025.
- 12-methyl-tridecanoyl-ACP + H+ + Malonyl-[acyl-carrier protein] => 14-methyl-3-oxo-pentadecanoyl-ACP + acyl carrier protein + CO2 in the cytosol. 12-methyl-tridecanoyl-ACPmalonyl-[acyl-carrier-protein] C-acyltransferase (decarboxylating) (EC 2.3.1.41), encoded by SYM_RS11890 and SYM_RS11895.
- 14-methyl-3-oxo-pentadecanoyl-ACP + H+ + NADPH <=> 14-methyl-3-hydroxy-pentadecanoyl-ACP + NADP+ in the cytosol. 14-methyl-3-oxo-pentadecanoyl-ACPNADP+ oxidoreductase (EC 1.1.1.100), encoded by SYM_RS13115.
- 14-methyl-trans-pentadec-2-enoyl-ACP + H+ + NADH => 14-methyl-pentadecanoyl-ACP + NAD+ in the cytosol. 14-methyl-trans-pentadec-2-enoyl-ACPNAD+ oxidoreductase (A-specific) (EC 1.3.1.9), encoded by SYM_RS12025.
- 4-methyl-trans-pent-2-enoyl-ACP + H+ + NADH => 4-methyl-pentanoyl-ACP + NAD+ in the cytosol. 4-methyl-trans-pent-2-enoyl-ACPNAD+ oxidoreductase (A-specific) (EC 1.3.1.9), encoded by SYM_RS12025.
- 4-methyl-pentanoyl-ACP + H+ + Malonyl-[acyl-carrier protein] => 6-methyl-3-oxo-heptanoyl-ACP + acyl carrier protein + CO2 in the cytosol. 4-methyl-pentanoyl-ACPmalonyl-[acyl-carrier-protein] C-acyltransferase (decarboxylating) (EC 2.3.1.41), encoded by SYM_RS11890 and SYM_RS11895.
- 6-methyl-3-oxo-heptanoyl-ACP + H+ + NADPH <=> 6-methyl-3-hydroxy-heptanoyl-ACP + NADP+ in the cytosol. 6-methyl-3-oxo-heptanoyl-ACPNADP+ oxidoreductase (EC 1.1.1.100), encoded by SYM_RS13115.
- 6-methyl-trans-hept-2-enoyl-ACP + H+ + NADH => 6-methyl-heptanoyl-ACP + NAD+ in the cytosol. 6-methyl-trans-hept-2-enoyl-ACPNAD+ oxidoreductase (A-specific) (EC 1.3.1.9), encoded by SYM_RS12025.
- 6-methyl-heptanoyl-ACP + H+ + Malonyl-[acyl-carrier protein] => 8-methyl-3-oxo-nonanoyl-ACP + acyl carrier protein + CO2 in the cytosol. 6-methyl-heptanoyl-ACPmalonyl-[acyl-carrier-protein] C-acyltransferase (decarboxylating) (EC 2.3.1.41), encoded by SYM_RS11895 and SYM_RS11890.
- 8-methyl-3-oxo-nonanoyl-ACP + H+ + NADPH <=> 8-methyl-3-hydroxy-nonanoyl-ACP + NADP+ in the cytosol. 8-methyl-3-oxo-nonanoyl-ACPNADP+ oxidoreductase (EC 1.1.1.100), encoded by SYM_RS13115.
- 8-methyl-trans-non-2-enoyl-ACP + H+ + NADH => 8-methyl-nonanoyl-ACP + NAD+ in the cytosol. 8-methyl-trans-non-2-enoyl-ACPNAD+ oxidoreductase (A-specific) (EC 1.3.1.9), encoded by SYM_RS12025.
- 8-methyl-nonanoyl-ACP + H+ + Malonyl-[acyl-carrier protein] => 10-methyl-3-oxo-undecanoyl-ACP + acyl carrier protein + CO2 in the cytosol. 8-methyl-nonanoyl-ACPmalonyl-[acyl-carrier-protein] C-acyltransferase (decarboxylating) (EC 2.3.1.41), encoded by SYM_RS11895 and SYM_RS11890.
- 10-methyl-3-oxo-undecanoyl-ACP + H+ + NADPH <=> 10-methyl-3-hydroxy-undecanoyl-ACP + NADP+ in the cytosol. 10-methyl-3-oxo-undecanoyl-ACPNADP+ oxidoreductase (EC 1.1.1.100), encoded by SYM_RS13115.
- 2-methylcrotonoyl-CoA(4-) + H2O <=> (2S,3S)-3-hydroxy-2-methylbutanoyl-CoA(4-) in the cytosol. 2-Methylprop-2-enoyl-CoA (2-Methylbut-2-enoyl-CoA) (EC 4.2.1.17), encoded by SYM_RS08345.
- (2S,3S)-3-hydroxy-2-methylbutanoyl-CoA(4-) + NAD+ <=> 2-methylacetoacetyl-CoA(4-) + H+ + NADH in the cytosol. 3-hydroxyacyl-CoA dehydrogenase (2-Methylacetoacetyl-CoA) (EC 1.1.1.35), encoded by (SYM_RS05465 or SYM_RS08345) and SYM_RS08345.
- ATP + CoA + tetradecanoate (n-C14:0) => AMP + Diphosphate + Tetradecanoyl-CoA (n-C14:0CoA) in the cytosol. Fatty-Acid- Coenzyme A Ligase (Tetradecanoate) (EC 6.2.1.3), encoded by SYM_RS08085 or SYM_RS08355 or SYM_RS09990.
- ATP + CoA + Hexadecanoate (n-C16:0) => AMP + Palmitoyl-CoA (n-C16:0CoA) + Diphosphate in the cytosol. C160 Fatty Acid Activation (EC 6.2.1.3), encoded by SYM_RS08355 or SYM_RS09990 or SYM_RS08085.
- ATP + CoA + Hexadecenoate (n-C16:1) <=> AMP + Hexadecenoyl-CoA (n-C16:1CoA) + Diphosphate in the cytosol. Fatty-Acid- Coenzyme A Ligase (Hexadecenoate), encoded by SYM_RS09990 or SYM_RS08355 or SYM_RS08085.
- ATP + CoA + octadecanoate (n-C18:0) => AMP + Diphosphate + Stearoyl-CoA (n-C18:0CoA) in the cytosol. C180 Fatty Acid Activation (EC 6.2.1.3), encoded by SYM_RS08085 or SYM_RS09990 or SYM_RS08355.
- ATP + CoA + octadecenoate (n-C18:1) => AMP + Octadecenoyl-CoA (n-C18:1CoA) + Diphosphate in the cytosol. C181 Fatty Acid Activation (EC 6.2.1.3), encoded by SYM_RS08355 or SYM_RS09990 or SYM_RS08085.
- ATP + CoA + Fatty acid (Anteiso-C15:0) <=> fa4coa,Anteiso-C15:0 CoA Anteisopentadecanoyl-CoA + AMP + Diphosphate in the cytosol. fatty-acid--CoA ligase (ANTEISO15) (EC 6.2.1.3), encoded by SYM_RS08085 or SYM_RS09990 or SYM_RS08355.
- ATP + CoA + Fatty acid (Anteiso-C17:0) <=> fa12coa,Anteiso-C17:0 CoA Anteisoheptadecanoyl-CoA + AMP + Diphosphate in the cytosol. fatty-acid--CoA ligase (ANTEISO17) (EC 6.2.1.3), encoded by SYM_RS08085 or SYM_RS09990 or SYM_RS08355.
- ATP + CoA + Fatty acid (Iso-C14:0) <=> AMP + fa1coa,Iso-C14:0 CoA Isotetradecanoyl-CoA + Diphosphate in the cytosol. fatty-acid--CoA ligase (ISO14) (EC 6.2.1.3), encoded by SYM_RS08085 or SYM_RS09990 or SYM_RS08355.
- ATP + CoA + Fatty acid (Iso-C15:0) <=> AMP + fa3coa,Iso-C15:0 CoA Isopentadecanoyl-CoA + Diphosphate in the cytosol. fatty-acid--CoA ligase (ISO15) (EC 6.2.1.3), encoded by SYM_RS09990 or SYM_RS08355 or SYM_RS08085.
- ATP + CoA + Fatty acid (iso-C16:0) <=> AMP + fa6coa,Iso-C16:0 CoA Isohexadecanoyl-CoA + Diphosphate in the cytosol. fatty-acid--CoA ligase (ISO16) (EC 6.2.1.3), encoded by SYM_RS08355 or SYM_RS09990 or SYM_RS08085.
- ATP + CoA + Fatty acid (Iso-C17:0) <=> AMP + fa11coa, Iso-C17:0 CoA Isoheptadecanoyl-CoA + Diphosphate in the cytosol. fatty-acid--CoA ligase (ISO17) (EC 6.2.1.3), encoded by SYM_RS08085 or SYM_RS09990 or SYM_RS08355.
- Acetoacetyl-CoA + H+ + NADH <=> (S)-3-hydroxybutanoyl-CoA(4-) + NAD+ in the cytosol. 3-hydroxyacyl-CoA dehydrogenase (acetoacetyl-CoA) (EC 1.1.1.35), encoded by SYM_RS08345 and (SYM_RS05465 or SYM_RS08345).
- 3-Oxohexanoyl-CoA + H+ + NADH <=> (S)-3-Hydroxyhexanoyl-CoA + NAD+ in the cytosol. 3-hydroxyacyl-CoA dehydrogenase (3-oxohexanoyl-CoA) (EC 1.1.1.35), encoded by (SYM_RS05465 or SYM_RS08345) and SYM_RS08345.
- 3-Oxooctanoyl-CoA + H+ + NADH <=> (S)-3-Hydroxyoctanoyl-CoA + NAD+ in the cytosol. 3-hydroxyacyl-CoA dehydrogenase (3-oxooctanoyl-CoA) (EC 1.1.1.35), encoded by (SYM_RS05465 or SYM_RS08345) and SYM_RS08345.
- 3-Oxodecanoyl-CoA + H+ + NADH <=> (S)-3-Hydroxydecanoyl-CoA + NAD+ in the cytosol. 3-hydroxyacyl-CoA dehydrogenase (3-oxodecanoyl-CoA) (EC 1.1.1.35), encoded by SYM_RS08345 and (SYM_RS05465 or SYM_RS08345).
- 3-Oxododecanoyl-CoA + H+ + NADH <=> (S)-3-Hydroxydodecanoyl-CoA + NAD+ in the cytosol. 3-hydroxyacyl-CoA dehydrogenase (3-oxododecanoyl-CoA) (EC 1.1.1.35), encoded by (SYM_RS08345 or SYM_RS05465) and SYM_RS08345.
- 3-Oxotetradecanoyl-CoA + H+ + NADH <=> (S)-3-Hydroxytetradecanoyl-CoA + NAD+ in the cytosol. 3-hydroxyacyl-CoA dehydrogenase (3-oxotetradecanoyl-CoA) (EC 1.1.1.35), encoded by (SYM_RS08345 or SYM_RS05465) and SYM_RS08345.
- 3-oxopalmitoyl-CoA(4-) + H+ + NADH <=> (S)-3-Hydroxyhexadecanoyl-CoA + NAD+ in the cytosol. 3-hydroxyacyl-CoA dehydrogenase (3-oxohexadecanoyl-CoA) (EC 1.1.1.35), encoded by SYM_RS08345 and (SYM_RS05465 or SYM_RS08345).
- (3S)-3-Hydroxyadipyl-CoA + NAD+ => H+ + NADH + 3-Oxoadipyl-CoA in the cytosol. 3-hydroxyadipyl-CoA dehydrogenase (NADH) (EC 1.1.1.35), encoded by (SYM_RS08345 or SYM_RS05465) and SYM_RS08345.
- Acetyl-ACP + H+ + Malonyl-[acyl-carrier protein] => acyl carrier protein + Acetoacetyl-ACP + CO2 in the cytosol. beta-ketoacyl-ACP synthase (EC 2.3.1.41), encoded by SYM_RS11890 and SYM_RS11895.
- Acetoacetyl-ACP + H+ + NADPH <=> (3R)-3-Hydroxyacyl-[acyl-carrier protein] + NADP+ in the cytosol. 3-oxoacyl-[acyl-carrier-protein] reductase (n-C4:0) (EC 1.1.1.100), encoded by SYM_RS13115.
- (3R)-3-Hydroxyacyl-[acyl-carrier protein] => But-2-enoyl-[acyl-carrier protein] + H2O in the cytosol. 3-hydroxyacyl-[acyl-carrier-protein] dehydratase (n-C4:0) (EC 4.2.1.59), no gene assigned.
- But-2-enoyl-[acyl-carrier protein] + H+ + NADH => Butyryl-ACP (n-C4:0ACP) + NAD+ in the cytosol. enoyl-[acyl-carrier-protein] reductase (NADH) (n-C4:0) (EC 1.3.1.9), encoded by SYM_RS12025.
- Butyryl-ACP (n-C4:0ACP) + H+ + Malonyl-[acyl-carrier protein] => 3-Oxohexanoyl-[acyl-carrier protein] + acyl carrier protein + CO2 in the cytosol. 3-oxoacyl-[acyl-carrier-protein] synthase (n-C6:0) (EC 2.3.1.41), encoded by SYM_RS11895 and SYM_RS11890.
- 3-Oxohexanoyl-[acyl-carrier protein] + H+ + NADPH <=> (R)-3-Hydroxyhexanoyl-[acyl-carrier protein] + NADP+ in the cytosol. 3-oxoacyl-[acyl-carrier-protein] reductase (n-C6:0) (EC 1.1.1.100), encoded by SYM_RS13115.
- (R)-3-Hydroxyhexanoyl-[acyl-carrier protein] => H2O + trans-Hex-2-enoyl-[acyl-carrier protein] in the cytosol. 3-hydroxyacyl-[acyl-carrier-protein] dehydratase (n-C6:0) (EC 4.2.1.59), no gene assigned.
- H+ + NADH + trans-Hex-2-enoyl-[acyl-carrier protein] => Hexanoyl-ACP (n-C6:0ACP) + NAD+ in the cytosol. enoyl-[acyl-carrier-protein] reductase (NADH) (n-C6:0) (EC 1.3.1.9), encoded by SYM_RS12025.
- H+ + Hexanoyl-ACP (n-C6:0ACP) + Malonyl-[acyl-carrier protein] => 3-Oxooctanoyl-[acyl-carrier protein] + acyl carrier protein + CO2 in the cytosol. 3-oxoacyl-[acyl-carrier-protein] synthase (n-C8:0) (EC 2.3.1.41), encoded by SYM_RS11895 and SYM_RS11890.
- 3-Oxooctanoyl-[acyl-carrier protein] + H+ + NADPH <=> (R)-3-Hydroxyoctanoyl-[acyl-carrier protein] + NADP+ in the cytosol. 3-oxoacyl-[acyl-carrier-protein] reductase (n-C8:0) (EC 1.1.1.100), encoded by SYM_RS13115.
- (R)-3-Hydroxyoctanoyl-[acyl-carrier protein] => H2O + trans-Oct-2-enoyl-[acyl-carrier protein] in the cytosol. 3-hydroxyacyl-[acyl-carrier-protein] dehydratase (n-C8:0) (EC 4.2.1.59), no gene assigned.
- H+ + NADH + trans-Oct-2-enoyl-[acyl-carrier protein] => NAD+ + Octanoyl-ACP (n-C8:0ACP) in the cytosol. enoyl-[acyl-carrier-protein] reductase (NADH) (n-C8:0) (EC 1.3.1.9), encoded by SYM_RS12025.
- H+ + Malonyl-[acyl-carrier protein] + Octanoyl-ACP (n-C8:0ACP) => 3-Oxodecanoyl-[acyl-carrier protein] + acyl carrier protein + CO2 in the cytosol. 3-oxoacyl-[acyl-carrier-protein] synthase (n-C10:0) (EC 2.3.1.41), encoded by SYM_RS11890 and SYM_RS11895.
- 3-Oxodecanoyl-[acyl-carrier protein] + H+ + NADPH <=> (R)-3-Hydroxydecanoyl-[acyl-carrier protein] + NADP+ in the cytosol. 3-oxoacyl-[acyl-carrier-protein] reductase (n-C10:0) (EC 1.1.1.100), encoded by SYM_RS13115.
- (R)-3-Hydroxydecanoyl-[acyl-carrier protein] => H2O + trans-Dec-2-enoyl-[acyl-carrier protein] in the cytosol. 3-hydroxyacyl-[acyl-carrier-protein] dehydratase (n-C10:0) (EC 4.2.1.59), no gene assigned.
- H+ + NADH + trans-Dec-2-enoyl-[acyl-carrier protein] => Decanoyl-ACP (n-C10:0ACP) + NAD+ in the cytosol. enoyl-[acyl-carrier-protein] reductase (NADH) (n-C10:0) (EC 1.3.1.9), encoded by SYM_RS12025.
- Decanoyl-ACP (n-C10:0ACP) + H+ + Malonyl-[acyl-carrier protein] => 3-Oxododecanoyl-[acyl-carrier protein] + acyl carrier protein + CO2 in the cytosol. 3-oxoacyl-[acyl-carrier-protein] synthase (n-C12:0) (EC 2.3.1.41), encoded by SYM_RS11890 and SYM_RS11895.
- 3-Oxododecanoyl-[acyl-carrier protein] + H+ + NADPH <=> (R)-3-Hydroxydodecanoyl-[acyl-carrier protein] + NADP+ in the cytosol. 3-oxoacyl-[acyl-carrier-protein] reductase (n-C12:0) (EC 1.1.1.100), encoded by SYM_RS13115.
- (R)-3-Hydroxydodecanoyl-[acyl-carrier protein] => H2O + trans-Dodec-2-enoyl-[acyl-carrier protein] in the cytosol. 3-hydroxyacyl-[acyl-carrier-protein] dehydratase (n-C12:0) (EC 4.2.1.59), no gene assigned.
- H+ + NADH + trans-Dodec-2-enoyl-[acyl-carrier protein] => Dodecanoyl-ACP (n-C12:0ACP) + NAD+ in the cytosol. enoyl-[acyl-carrier-protein] reductase (NADH) (n-C12:0) (EC 1.3.1.9), encoded by SYM_RS12025.
- Dodecanoyl-ACP (n-C12:0ACP) + H+ + Malonyl-[acyl-carrier protein] => 3-Oxotetradecanoyl-[acyl-carrier protein] + acyl carrier protein + CO2 in the cytosol. 3-oxoacyl-[acyl-carrier-protein] synthase (n-C14:0) (EC 2.3.1.41), encoded by SYM_RS11890 and SYM_RS11895.
- 3-Oxotetradecanoyl-[acyl-carrier protein] + H+ + NADPH <=> (R)-3-Hydroxytetradecanoyl-[acyl-carrier protein] + NADP+ in the cytosol. 3-oxoacyl-[acyl-carrier-protein] reductase (n-C14:0) (EC 1.1.1.100), encoded by SYM_RS13115.
- (R)-3-Hydroxytetradecanoyl-[acyl-carrier protein] => H2O + trans-Tetradec-2-enoyl-[acyl-carrier protein] in the cytosol. 3-hydroxyacyl-[acyl-carrier-protein] dehydratase (n-C14:0) (EC 4.2.1.59), no gene assigned.
- H+ + NADH + trans-Tetradec-2-enoyl-[acyl-carrier protein] => Myristoyl-ACP (n-C14:0ACP) + NAD+ in the cytosol. enoyl-[acyl-carrier-protein] reductase (NADH) (n-C14:0) (EC 1.3.1.9), encoded by SYM_RS12025.
- H+ + Malonyl-[acyl-carrier protein] + Myristoyl-ACP (n-C14:0ACP) => 3-Oxohexadecanoyl-[acyl-carrier protein] + acyl carrier protein + CO2 in the cytosol. 3-oxoacyl-[acyl-carrier-protein] synthase (n-C16:0) (EC 2.3.1.41), encoded by SYM_RS11895 and SYM_RS11890.
- 3-Oxohexadecanoyl-[acyl-carrier protein] + H+ + NADPH <=> R-3-hydroxypalmitoyl-[acyl-carrier protein] + NADP+ in the cytosol. 3-oxoacyl-[acyl-carrier-protein] reductase (n-C16:0) (EC 1.1.1.100), encoded by SYM_RS13115.
- R-3-hydroxypalmitoyl-[acyl-carrier protein] => H2O + trans-Hexadec-2-enoyl-[acyl-carrier protein] in the cytosol. 3-hydroxyacyl-[acyl-carrier-protein] dehydratase (n-C16:0) (EC 4.2.1.59), no gene assigned.
- H+ + NADH + trans-Hexadec-2-enoyl-[acyl-carrier protein] => NAD+ + Palmitoyl-ACP (n-C16:0ACP) in the cytosol. enoyl-[acyl-carrier-protein] reductase (NADH) (n-C16:0) (EC 1.3.1.9), encoded by SYM_RS12025.
- H+ + Malonyl-[acyl-carrier protein] + Palmitoyl-ACP (n-C16:0ACP) => 3-Oxooctadecanoyl-[acyl-carrier protein] + acyl carrier protein + CO2 in the cytosol. 3-oxoacyl-[acyl-carrier-protein] synthase (n-C18:0) (EC 2.3.1.41), encoded by SYM_RS11895 and SYM_RS11890.
- 3-Oxooctadecanoyl-[acyl-carrier protein] + H+ + NADPH <=> (R)-3-Hydroxyoctadecanoyl-[acyl-carrier protein] + NADP+ in the cytosol. 3-oxoacyl-[acyl-carrier-protein] reductase (n-C18:0) (EC 1.1.1.100), encoded by SYM_RS13115.
- (R)-3-Hydroxyoctadecanoyl-[acyl-carrier protein] => H2O + trans-octadec-2-enoyl-[acyl-carrier protein] in the cytosol. 3-hydroxyacyl-[acyl-carrier-protein] dehydratase (n-C18:0) (EC 4.2.1.59), no gene assigned.
- H+ + NADH + trans-octadec-2-enoyl-[acyl-carrier protein] => NAD+ + Octadecanoyl-ACP (n-C18:0ACP) in the cytosol. enoyl-[acyl-carrier-protein] reductase (NADH) (n-C18:0) (EC 1.3.1.9), encoded by SYM_RS12025.

Genes: SYM_RS13115, SYM_RS11890, SYM_RS11895, SYM_RS08065, SYM_RS05160, SYM_RS12025, SYM_RS08345, SYM_RS08085, SYM_RS08355, SYM_RS09990, SYM_RS05465

Subsystem: Fatty acid synthesis